Pathway: Quorum sensing - Bacillus subtilis QB928
KEGG pathway bsq02024
Organism: Bacillus subtilis QB928 (Prokaryotes > Bacteria > Bacilli > Bacillus)
Derived from the reference map by orthology, which does not show that the pathway is active here.
Class: Cellular Processes > Cellular community - prokaryotes

Quorum sensing (QS) is a regulatory system that allows bacteria to share information about cell density and adjust gene expression accordingly. All QS bacteria produce and release chemical signal molecules called autoinducers (AIs) that increase in concentration as a function of cell density. The most commonly studied AIs belong to one of the following three categories: acylated homoserine lactones, also referred to as AI-1, used by Gram-negative bacteria; peptide signals, used by Gram-positive bacteria; and AI-2, used by both Gram-negative and Gram-positive bacteria. QS can be divided into at least 4 steps: production of AIs by the bacterial cell; release of AIs, either actively or passively, into the surrounding environment; recognition of AIs by specific receptors; and leading to changes in gene regulation once they exceed a threshold concentration. The processes controlled by QS include virulence, competence, conjugation, antibiotic production, motility, sporulation, and biofilm formation.

[Interactions and regulation (reference wiring, genes placed by orthology)]
  Key: -> activation, -| inhibition, => induced expression, =| repressed expression, --- binding, -+- dissociation, ..> indirect effect, -/- lost interaction, ... state change.
  luxS is linked to R-THMF (relation type not given)
  comX is linked to comP via ComX pheromone
  comP -> comA (phosphorylation)
  comA => comS; srfAA; srfAB; srfAC; srfAD
  comS -> comK (indirect effect)
  phrC is linked to rapC via PhrC pentapeptide/PhrF pentapeptide/PhrK pentapeptide
  rapC -| comA

[Genes]
  luxS (B657_30670): S-ribosylhomocysteine lyase [K07173; EC 4.4.1.21]
  hfq (B657_17340): Hfq RNA chaperone [K03666]
  trpE (B657_22680): Anthranilate synthase [K01657; EC 4.1.3.27]
  pel (B657_07560): Pectate lyase [K01728; EC 4.2.2.2]
  lcfB (B657_10270): Long-chain fatty-acid-CoA ligase (degradative) [K01897; EC 6.2.1.3]
  lcfA (B657_28560): Long chain acyl-CoA ligase (degradative) [K01897; EC 6.2.1.3]
  gmuG (B657_05880): Exported mannan endo-1,4-beta-mannosidase [K01218; EC 3.2.1.78]
  ribD (B657_23280): Fused diaminohydroxyphosphoribosylaminopyrimidine deaminase [K11752; EC 3.5.4.26, 1.1.1.193]
  oppA (B657_11430): Oligopeptide ABC transporter (bindinglipoprotein) [K15580]
  oppB (B657_11440): Oligopeptide ABC transporter (permease) [K15581]
  oppC (B657_11450): Oligopeptide ABC transporter (permease) [K15582]
  oppD (B657_11460): Oligopeptide ABC transporter (ATP-bindingprotein) [K15583]
  oppF (B657_11470): Oligopeptide ABC transporter (ATP-bindingprotein) [K10823]
  sunT (B657_21470): Sublancin 168 lantibiotic transporter [K20344]
  appB (B657_11390): Oligopeptide ABC transporter (permease) [K02033]
  appC (B657_11400): Oligopeptide ABC transporter (permease) [K02034]
  appD (B657_11360): Oligopeptide ABC transporter (ATP-bindingprotein) [K02031]
  appF (B657_11370): Oligopeptide ABC transporter (ATP-bindingprotein) [K02032]
  ykfD (B657_13000): Putative cell wall oligopeptide ABC transporter(ATP-binding protein) [K02032]
  oxaAB (B657_23890): Sec-independent factor for membrane proteininsertion [K03217]
  oxaAA (B657_41040): Sec-independent factor for membrane proteininsertion [K03217]
  mpr (B657_02240): Extracellular metalloprotease [K01318; EC 3.4.21.19]
  comX (B657_31700): Competence pheromone precursor [K02253]
  comQ (B657_31710): Isoprenyl transferase (pre-ComX modification) [K02251]
  comP (B657_31690): Two-component sensor histidine kinase [K07680; EC 2.7.13.3]
  comA (B657_31680): Two-component response regulator [K07691]
  comS (B657_03500): Regulator of genetic competence [K02252]
  comK (B657_10420): Competence transcription factor (CTF) [K02250]
  srfAA (B657_03480): Surfactin synthetase [K15654]
  srfAB (B657_03490): Surfactin synthetase [K15655]
  srfAC (B657_03510): Surfactin synthetase [K15656]
  srfAD (B657_03520): Surfactin synthetase [K15657]
  phrC (B657_03780): Secreted regulator of the activity of phosphataseRapC(CSF) [K06353]
  phrF (B657_37470): Secreted regulator of the activity of phosphataseRapF [K06355]
  phrK (B657_18920): Secreted regulator of the activity of phosphataseRapK [K06358]
  phrG (B657_40310): Secreted regulator of the activity of phosphataseRapG [K06356]
  phrH (B657_06839): Hexapeptide inhibitor of regulatory cascade [K20389]
  phrA (B657_12440): Secreted inhibitor of the activity of phosphataseRapA [K06352]
  secDF (B657_27650): Protein-export membrane protein [K12257]
  secE (B657_01000): Preprotein translocase subunit [K03073]
  secG (B657_33630): Preprotein translocase subunit [K03075]
  secY (B657_01360): Preprotein translocase subunit [K03076]
  yrbF (B657_27700): Component of the preprotein translocase [K03210]
  secA (B657_35300): Translocase binding subunit (ATPase) [K03070; EC 7.4.2.8]
  ftsY (B657_15950): Signal recognition particle (docking protein) [K03110]
  ffh (B657_15980): Signal recognition particle-like (SRP) GTPase [K03106; EC 3.6.5.4]
  rapC (B657_03770): Response regulator aspartate phosphatase [K06361; EC 3.1.-.-]
